One subsystem of AGORA2 Escherichia coli 199900 1, a genome-scale metabolic model of Escherichia coli 199900 1, version 2.01: 9 reactions and 20 genes.

reaction | equation | compartment | EC | gene rule | PMID
N-acetylglutamate synthase | Acetyl-CoA + L-glutamate -> N-acetyl-L-glutamate(2-) + CoA + H+ | cytosol | 2.3.1.1 | 1116130.3.3217_1.peg | -
Acetylornithine deacetylase, reversible | N(2)-acetyl-L-ornithine + H2O <-> Acetate + Ornithine | cytosol | 3.5.1.14, 3.5.1.16 | 1116130.3.1814_14.peg or 1116130.3.2238_10.peg or 1116130.3.3036_14.peg or 1116130.3.3792.peg | -
Glycine Amidinotransferase, Cytosolic | L-arginine + Glycine <-> guanidinoacetic acid + Ornithine | cytosol | 2.1.4.1 | EC1999001_RS22075 or EC1999001_RS10365 or EC1999001_RS02545 or EC1999001_RS17305 or WP_000130189.1 | -
ornithine carbamoyltransferase | Carbamoyl phosphate + Ornithine <-> L-citrulline + H+ + phosphate | cytosol | 2.1.3.3 | 1116130.3.4808_21.peg | -
Ornithine Decarboxylase | H+ + Ornithine -> CO2 + Putrescine | cytosol | 4.1.1.17 | (EC1999001_RS07590 or WP_001372249.1 or EC1999001_RS18220 or WP_000839748.1) or (WP_001120711.1 or EC1999001_RS08245) | -
Spermidine Synthase | S-Adenosylmethioninamine + Putrescine -> 5-Methylthioadenosine + H+ + Spermidine | cytosol | 2.5.1.16 | EC1999001_RS21540 | -
N-acetyl-g-glutamyl-phosphate reductase | 2-acetamido-5-oxopentanoate + NADP+ + phosphate <-> N-acetyl-L-gamma-glutamyl phosphate(3-) + H+ + NADPH | cytosol | 1.2.1.38 | 1116130.3.4491.peg | -
L-Glutamate 5-Semialdehyde Dehydratase (Spontaneous) | L-Glutamate 5-semialdehyde -> 1-Pyrroline-5-carboxylate + H2O + H+ | cytosol | - | - | -
L-Glutamine:Pyruvate Aminotransferase | L-glutamine + Pyruvate -> 2-oxoglutaramate + L-alanine | cytosol | 2.6.1.15 | WP_001739328.1 | -

Genes: 1116130.3.3217_1.peg, 1116130.3.1814_14.peg, 1116130.3.2238_10.peg, 1116130.3.3036_14.peg, 1116130.3.3792.peg, 1116130.3.4491.peg, EC1999001_RS22075, EC1999001_RS10365, EC1999001_RS02545, EC1999001_RS17305, WP_000130189.1, 1116130.3.4808_21.peg, EC1999001_RS07590, WP_001372249.1, EC1999001_RS18220, WP_000839748.1, WP_001120711.1, EC1999001_RS08245, EC1999001_RS21540, WP_001739328.1

Subsystem: Urea cycle